MGYG000313469.gff (ParkinsonLab/ChickenGIT_modeling): tRNA charging
Organism: an organism or community that the file does not name
20 reactions and 21 genes.

reaction | equation | compartment | EC | gene rule | PMID
L-Tyrosine:tRNA(Tyr) ligase (AMP-forming) | ATP + L-Tyrosine + tRNA(Tyr) ⇌ H+ + AMP + PPi + L-Tyrosyl-tRNA(Tyr) | cytosol | 6.1.1.1 | MGYG000313469_108_3363_4508 | -
L-Alanine:tRNA(Ala) ligase (AMP-forming) | ATP + L-Alanine + tRNA(Ala) ⇌ H+ + AMP + PPi + L-Alanyl-tRNA | cytosol | 6.1.1.7 | MGYG000313469_20_14911_16731 | -
L-Arginine:tRNA(Arg) ligase (AMP-forming) | ATP + L-Arginine + tRNA(Arg) ⇌ H+ + AMP + PPi + L-Arginyl-tRNA | cytosol | 6.1.1.19 | MGYG000313469_70_9014_10696 | -
L-Asparagine:tRNA(Asn) ligase (AMP-forming) | ATP + L-Asparagine + tRNA(Asn) ⇌ H+ + AMP + PPi + Asn-tRNA(Asn) | cytosol | 6.1.1.22 | MGYG000313469_6_13968_12577 | -
L-Cysteine:tRNA(Cys) ligase (AMP-forming) | ATP + L-Cysteine + tRNA(Cys) ⇌ H+ + AMP + PPi + L-Cysteinyl-tRNA(Cys) | cytosol | 6.1.1.16 | MGYG000313469_20_13210_14655 | -
L-Glutamine:tRNA(Gln) ligase (AMP-forming) | ATP + L-Glutamine + tRNA(Gln) ⇌ H+ + AMP + PPi + Gln-tRNA(Gln) | cytosol | 6.1.1.18 | MGYG000313469_13_23102_24733 | -
Glycine:tRNA(Gly) ligase (AMP-forming) | ATP + Glycine + tRNA(Gly) → H+ + AMP + PPi + Glycyl-tRNA(Gly) | cytosol | 6.1.1.14 | MGYG000313469_13_20245_18869 | -
L-Histidine:tRNA(His) ligase (AMP-forming) | ATP + L-Histidine + tRNA(His) ⇌ H+ + AMP + PPi + L-Histidyl-tRNA(His) | cytosol | 6.1.1.21 | MGYG000313469_14_12436_11195 | -
L-Isoleucine:tRNA(Ile) ligase (AMP-forming) | ATP + L-Isoleucine + tRNA(Ile) → H+ + AMP + PPi + L-Isoleucyl-tRNA(Ile) | cytosol | 6.1.1.5 | MGYG000313469_41_13014_9919 | -
L-Leucine:tRNA(Leu) ligase (AMP-forming) | ATP + L-Leucine + tRNA(Leu) ⇌ H+ + AMP + PPi + L-Leucyl-tRNA | cytosol | 6.1.1.4 | MGYG000313469_1_78240_75871 | -
L-Methionine:tRNAMet ligase (AMP-forming) | ATP + L-Methionine + tRNA(Met) ⇌ H+ + AMP + PPi + L-Methionyl-tRNA | cytosol | 6.1.1.10 | MGYG000313469_96_1703_3679 | -
L-Phenylalanine:tRNA(Ala) ligase (AMP-forming) | ATP + L-Phenylalanine + tRNA(Phe) ⇌ H+ + AMP + PPi + L-Phenylalanyl-tRNA(Phe) | cytosol | 6.1.1.20 | MGYG000313469_2_35705_33270 and MGYG000313469_2_36734_35730 | -
L-Proline:tRNA(Pro) ligase (AMP-forming) | ATP + L-Proline + tRNA(Pro) ⇌ 2 H+ + AMP + PPi + L-Prolyl-tRNA(Pro) | cytosol | 6.1.1.15 | MGYG000313469_2_60166_58739 | -
L-Serine:tRNA(Ser) ligase (AMP-forming) | ATP + L-Serine + tRNA(Ser) ⇌ 2 H+ + AMP + PPi + L-Seryl-tRNA(Ser) | cytosol | 6.1.1.11 | MGYG000313469_43_3121_1841 | -
L-Threonine:tRNA(Thr) ligase (AMP-forming) | ATP + L-Threonine + tRNA(Thr) ⇌ 2 H+ + AMP + PPi + L-Threonyl-tRNA(Thr) | cytosol | 6.1.1.3 | MGYG000313469_1_79426_81324 | -
L-Tryptophan -tRNA(Trp) ligase (AMP-forming) | ATP + L-Tryptophan + tRNA(Trp) → H+ + AMP + PPi + L-Tryptophanyl-tRNA(Trp) | cytosol | 6.1.1.2 | MGYG000313469_18_3000_4037 | -
L-Valine:tRNAVal ligase (AMP-forming) | ATP + L-Valine + tRNA(Val) ⇌ H+ + AMP + PPi + L-Valyl-tRNA(Val) | cytosol | 6.1.1.9 | MGYG000313469_40_18451_16451 or MGYG000313469_41_13014_9919 | -
L-Aspartate:tRNA(Asp) ligase (AMP-forming) | ATP + L-Aspartate + tRNA(Asp) ⇌ H+ + AMP + PPi + L-Aspartyl-tRNA(Asp) | cytosol | 6.1.1.23 | MGYG000313469_41_14991_13708 | -
L-Glutamate:tRNA(Glu) ligase (AMP-forming) | ATP + L-Glutamate + tRNA-Glu → H+ + AMP + PPi + L-Glutamyl-tRNA-Glu | cytosol | 6.1.1.24 | MGYG000313469_1_48958_50484 | -
Lysyl-tRNA synthetase | ATP + L-Lysine + tRNA(Lys) ⇌ H+ + AMP + PPi + L-Lysine-tRNA (Lys) | cytosol | 6.1.1.6 | MGYG000313469_15_31463_30006 | -

Genes: MGYG000313469_108_3363_4508, MGYG000313469_20_14911_16731, MGYG000313469_70_9014_10696, MGYG000313469_6_13968_12577, MGYG000313469_20_13210_14655, MGYG000313469_13_23102_24733, MGYG000313469_13_20245_18869, MGYG000313469_14_12436_11195, MGYG000313469_41_13014_9919, MGYG000313469_1_78240_75871, MGYG000313469_96_1703_3679, MGYG000313469_2_35705_33270, MGYG000313469_2_36734_35730, MGYG000313469_2_60166_58739, MGYG000313469_43_3121_1841, MGYG000313469_1_79426_81324, MGYG000313469_18_3000_4037, MGYG000313469_40_18451_16451, MGYG000313469_41_14991_13708, MGYG000313469_1_48958_50484, MGYG000313469_15_31463_30006